Pathway: Nucleotide metabolism - Rickettsia sp. 2024-CO-Wats
KEGG pathway riz01232
Organism: Rickettsia sp. 2024-CO-Wats (Prokaryotes > Bacteria > Alphaproteobacteria > Rickettsia)
Derived from the reference map by orthology, which does not show that the pathway is active here.
Only part of this genome's gene assignments is listed here.
Class: Pathway map

Pyrimidine deoxyribonucleotide biosynthesis, UDP => dTTP (module M00938, partly present):
Step 1: UDP <=> dUDP. Reaction R02018.
Step 2: dUDP <=> dUTP. ATP + dUDP <=> ADP + dUTP (R02331, EC 2.7.4.6). Catalysed by nucleoside-diphosphate kinase: ndk (ACE5D9_05850).
Step 3: dUTP => dUMP. dUTP + H2O <=> dUMP + Diphosphate (R02100, EC 3.6.1.23). Catalysed by dUTP diphosphatase: dut (ACE5D9_01040).
Step 4: dUMP => dTMP. 5,10-Methylenetetrahydrofolate + dUMP + NADPH + H+ <=> Tetrahydrofolate + dTMP + NADP+ (R06613, EC 2.1.1.148). Catalysed by thymidylate synthase (FAD): thyX (ACE5D9_00255).
Step 5: dTMP => dTDP. ATP + dTMP <=> ADP + dTDP (R02094, EC 2.7.4.9). Catalysed by dTMP kinase: tmk (ACE5D9_03725).
Step 6: dTDP <=> dTTP. ATP + dTDP <=> ADP + dTTP (R02093, EC 2.7.4.6). Catalysed by nucleoside-diphosphate kinase: ndk.

Deoxyribonucleotide biosynthesis, ADP/GDP/CDP/UDP => dATP/dGTP/dCTP/dUTP (module M00053, partly present):
Step 1: ADP => dADP. Reaction R02017.
Step 2: dADP <=> dATP. ATP + dADP <=> ADP + dATP (R01137, EC 2.7.4.6). Catalysed by nucleoside-diphosphate kinase: ndk.
Step 3: New starting compound: GDP => dGDP. Reaction R02019.
Step 4: dGDP <=> dGTP. ATP + dGDP <=> ADP + dGTP (R01857, EC 2.7.4.6). Catalysed by nucleoside-diphosphate kinase: ndk.
Step 5: New starting compound: CDP => dCDP. Reaction R02024.
Step 6: dCDP <=> dCTP. ATP + dCDP <=> ADP + dCTP (R02326, EC 2.7.4.6). Catalysed by nucleoside-diphosphate kinase: ndk.
Step 7: New starting compound: UDP <=> dUDP. Reaction R02018.
Step 8: dUDP <=> dUTP. Reaction R02331 (ndk), as in step 2 of module M00938.

Pyrimidine ribonucleotide biosynthesis, UMP => UDP/UTP,CDP/CTP (module M00052, partly present):
Step 1: UMP <=> UDP. ATP + UMP <=> ADP + UDP (R00158, EC 2.7.4.22). Catalysed by uridylate kinase: pyrH (ACE5D9_06475).
Step 2: UDP <=> UTP. ATP + UDP <=> ADP + UTP (R00156, EC 2.7.4.6). Catalysed by nucleoside-diphosphate kinase: ndk.
Step 3: UTP => CTP. Reaction R00571 or R00573.
Step 4: CTP <=> CDP. ATP + CDP <=> ADP + CTP (R00570, EC 2.7.4.6). Catalysed by nucleoside-diphosphate kinase: ndk.

Further reactions:
ADP <=> ATP. ATP + NDP <=> ADP + Nucleoside triphosphate (R00331, EC 2.7.4.6). Catalysed by nucleoside-diphosphate kinase: ndk.
GDP <=> GTP. ATP + GDP <=> ADP + GTP (R00330, EC 2.7.4.6). Catalysed by nucleoside-diphosphate kinase: ndk.
CMP <=> CDP. ATP + CMP <=> ADP + CDP (R00512, EC 2.7.4.25). Catalysed by CMP/dCMP kinase: cmk (ACE5D9_02000).
dUMP => dUDP. ATP + dUMP <=> ADP + dUDP (R02098, EC 2.7.4.9). Catalysed by dTMP kinase: tmk.
dCMP <=> dCDP. ATP + dCMP <=> ADP + dCDP (R01665, EC 2.7.4.25). Catalysed by CMP/dCMP kinase: cmk.
dCTP => dUTP. dCTP + H2O <=> dUTP + Ammonia (R02325, EC 3.5.4.13). Catalysed by dCTP deaminase: dcd (ACE5D9_05940).
dIDP <=> dITP. ATP + dIDP <=> ADP + dITP (R03530, EC 2.7.4.6). Catalysed by nucleoside-diphosphate kinase: ndk.
IDP <=> ITP. ATP + IDP <=> ADP + ITP (R00722, EC 2.7.4.6). Catalysed by nucleoside-diphosphate kinase: ndk.
